A KEGG organism pathway
Organism: Ruegeria sp. YS9 (Prokaryotes > Bacteria > Alphaproteobacteria > Ruegeria)
Genes are placed on KEGG's reference pathway by orthology. The organism may not use every step.
Only part of this genome's gene assignments is listed here.

[Genes]
rplA (NOR97_13075): large subunit ribosomal protein L1 [K02863]
rplJ (NOR97_13065): large subunit ribosomal protein L10 [K02864]
rplK (NOR97_13080): large subunit ribosomal protein L11 [K02867]
rplN (NOR97_01660): large subunit ribosomal protein L14 [K02874]
rplO (NOR97_01405): large subunit ribosomal protein L15 [K02876]
rplP (NOR97_01685): large subunit ribosomal protein L16 [K02878]
rplQ (NOR97_01435): large subunit ribosomal protein L17 [K02879]
rplR (NOR97_01630): large subunit ribosomal protein L18 [K02881]
rplB (NOR97_01705): large subunit ribosomal protein L2 [K02886]
rplT (NOR97_02200): large subunit ribosomal protein L20 [K02887]
rplV (NOR97_01695): large subunit ribosomal protein L22 [K02890]
rplX (NOR97_01655): large subunit ribosomal protein L24 [K02895]
rpmA (NOR97_07450): large subunit ribosomal protein L27 [K02899]
rpmB (NOR97_03840): large subunit ribosomal protein L28 [K02902]
rpmC (NOR97_01670): large subunit ribosomal protein L29 [K02904]
rplC (NOR97_01585): large subunit ribosomal protein L3 [K02906]
rpmD (NOR97_01620): large subunit ribosomal protein L30 [K02907]
rpmE (NOR97_02300): large subunit ribosomal protein L31 [K02909]
rpmF (NOR97_08985): large subunit ribosomal protein L32 [K02911]
rpmG (NOR97_11235): large subunit ribosomal protein L33 [K02913]
rpmH (NOR97_01545): large subunit ribosomal protein L34 [K02914]
rpmI (NOR97_02195): large subunit ribosomal protein L35 [K02916]
ykgO (NOR97_00225): large subunit ribosomal protein L36 [K02919]
rplE (NOR97_01650): large subunit ribosomal protein L5 [K02931]
rplL (NOR97_13060): large subunit ribosomal protein L7/L12 [K02935]
rplI (NOR97_09565): large subunit ribosomal protein L9 [K02939]
rpsA (NOR97_03130): small subunit ribosomal protein S1 [K02945]
rpsK (NOR97_01425): small subunit ribosomal protein S11 [K02948]
rpsL (NOR97_13025): small subunit ribosomal protein S12 [K02950]
rpsM (NOR97_01420): small subunit ribosomal protein S13 [K02952]
rpsN (NOR97_01645): small subunit ribosomal protein S14 [K02954]
rpsO (NOR97_14145): small subunit ribosomal protein S15 [K02956]
rpsP (NOR97_02345): small subunit ribosomal protein S16 [K02959]
rpsQ (NOR97_01665): small subunit ribosomal protein S17 [K02961]
rpsR (NOR97_09560): small subunit ribosomal protein S18 [K02963]
rpsS (NOR97_01700): small subunit ribosomal protein S19 [K02965]
rpsB (NOR97_07500): small subunit ribosomal protein S2 [K02967]
rpsT (NOR97_16395): small subunit ribosomal protein S20 [K02968]
rpsU (NOR97_00575): small subunit ribosomal protein S21 [K02970]
rpsC (NOR97_01690): small subunit ribosomal protein S3 [K02982]
rpsD (NOR97_12525): small subunit ribosomal protein S4 [K02986]
rpsE (NOR97_01625): small subunit ribosomal protein S5 [K02988]
rpsF (NOR97_09555): small subunit ribosomal protein S6 [K02990]
rpsG (NOR97_13020): small subunit ribosomal protein S7 [K02992]
rpsH (NOR97_01640): small subunit ribosomal protein S8 [K02994]
rpsI (NOR97_07385): small subunit ribosomal protein S9 [K02996]

This pathway is Ribosome - Ruegeria sp. YS9.
KEGG pathway ruy03010
Class: Genetic Information Processing > Translation
